A KEGG organism pathway
Organism: Salmonella enterica subsp. enterica serovar Typhimurium T000240 (Prokaryotes > Bacteria > Enterobacteria > Salmonella)
The steps and any description are KEGG's general ones. This genome's genes are matched to them by orthology.

Genes
- STMDT12_C01360: preprotein translocase subunit SecA [K03070; EC 7.4.2.8]
- STMDT12_C37580: preprotein translocase subunit SecB [K03071]
- secD (STMDT12_C04710): preprotein translocase subunit SecD [K03072]
- secE (STMDT12_C42830): preprotein translocase subunit SecE [K03073]
- secF (STMDT12_C04720): preprotein translocase subunit SecF [K03074]
- secG (STMDT12_C33480): preprotein translocase subunit SecG [K03075]
- secY (STMDT12_C34740): preprotein translocase subunit SecY [K03076]
- STMDT12_C26020: signal peptidase I [K03100; EC 3.4.21.89]
- lspA (STMDT12_C00480): lipoprotein signal peptidase [K03101; EC 3.4.23.36]
- STMDT12_C27310: signal recognition particle protein [K03106; EC 3.6.5.4]
- STMDT12_C36250: cell division protein FtsY [K03110]
- tatA (STMDT12_C41230): twin-arginine protein translocation system subunit TatA [K03116]
- STMDT12_C41240: sec-independent translocase [K03117]
- STMDT12_C41250: twin-arginine protein translocation system subunit TatC [K03118]
- yajC (STMDT12_C04700): preprotein translocase subunit YajC [K03210]
- STMDT12_C40020: putative inner membrane protein translocase component YidC [K03217]
- tatE (STMDT12_C06940): twin-arginine protein translocation system subunit TatE [K03425]
- STMDT12_C01350: SecA regulator SecM [K13301]

The pathway described above: Protein export - Salmonella enterica subsp. enterica serovar Typhimurium T000240
KEGG pathway sem03060
Class: Genetic Information Processing > Folding, sorting and degradation
